EMBL GEMs Allobaculum stercoricanis DSM 13633: Xylan Metabolism
Organism: Allobaculum stercoricanis DSM 13633
4 reactions and 1 gene.
The model file names no subsystems; reactions are grouped by the subsystem or pathway that their identifiers have in BiGG, VMH, KEGG or MetaCyc, so a group may be only a fragment of its pathway.

1. Alpha-glucuronidase, de-branching xylan
   H2O + Xylan (4 backbone units, 1 glcur side chain) <=> D-Glucuronate + Xylotetraose  (cytosol)

2. Exo-xylosidase
   3 H2O + Xylotetraose <=> 4 D-Xylose  (cytosol)
   Genes: ALLST_RS0103285 [WP_019892632_1]

3. Exo-xylosidase
   2 H2O + Xylotriose <=> 3 D-Xylose  (cytosol)
   Genes: ALLST_RS0103285 [WP_019892632_1]

4. Exo-xylosidase
   H2O + Xylobiose <=> 2 D-Xylose  (cytosol)
   Genes: ALLST_RS0103285 [WP_019892632_1]